Pathway: Biosynthesis of amino acids - Lactobacillus ultunensis
KEGG pathway luu01230
Organism: Lactobacillus ultunensis (Prokaryotes > Bacteria > Bacilli > Lactobacillus)
Projected from a reference pathway through KEGG orthologs, so not all of it need apply to this organism.
Class: Pathway map

[Lysine biosynthesis, acetyl-DAP pathway, aspartate => lysine (module M00525, complete in this genome)]
1) L-Aspartate => 4-Phospho-L-aspartate. ATP + L-Aspartate <=> ADP + 4-Phospho-L-aspartate (R00480, EC 2.7.2.4). Catalysed by aspartate kinase: H4B44_04810, H4B44_06850.
2) 4-Phospho-L-aspartate => L-Aspartate 4-semialdehyde. L-Aspartate 4-semialdehyde + Orthophosphate + NADP+ <=> 4-Phospho-L-aspartate + NADPH + H+ (R02291, EC 1.2.1.11). Catalysed by aspartate-semialdehyde dehydrogenase: H4B44_06815.
3) L-Aspartate 4-semialdehyde => (2S,4S)-4-Hydroxy-2,3,4,5-tetrahydrodipicolinate. L-Aspartate 4-semialdehyde + Pyruvate <=> (2S,4S)-4-Hydroxy-2,3,4,5-tetrahydrodipicolinate + H2O (R10147, EC 4.3.3.7). Catalysed by 4-hydroxy-tetrahydrodipicolinate synthase: dapA (H4B44_06830).
4) (2S,4S)-4-Hydroxy-2,3,4,5-tetrahydrodipicolinate => 2,3,4,5-Tetrahydrodipicolinate. 2,3,4,5-Tetrahydrodipicolinate + NAD+ + H2O <=> (2S,4S)-4-Hydroxy-2,3,4,5-tetrahydrodipicolinate + NADH + H+ (R04198, EC 1.17.1.8). Catalysed by 4-hydroxy-tetrahydrodipicolinate reductase: H4B44_06825. Alternatively: 2,3,4,5-Tetrahydrodipicolinate + NADP+ + H2O <=> (2S,4S)-4-Hydroxy-2,3,4,5-tetrahydrodipicolinate + NADPH + H+ (R04199, EC 1.17.1.8). Catalysed by 4-hydroxy-tetrahydrodipicolinate reductase: H4B44_06825.
5) 2,3,4,5-Tetrahydrodipicolinate => N-Acetyl-L-2-amino-6-oxopimelate. 2,3,4,5-Tetrahydrodipicolinate + Acetyl-CoA + H2O <=> N-Acetyl-L-2-amino-6-oxopimelate + CoA (R04364, EC 2.3.1.89). Catalysed by tetrahydrodipicolinate N-acetyltransferase: dapD (H4B44_06840).
6) N-Acetyl-L-2-amino-6-oxopimelate => N6-Acetyl-LL-2,6-diaminoheptanedioate. N6-Acetyl-LL-2,6-diaminoheptanedioate + 2-Oxoglutarate <=> N-Acetyl-L-2-amino-6-oxopimelate + L-Glutamate (R04467, EC 2.6.1.-). Catalysed by aminotransferase: H4B44_06460, H4B44_06820, H4B44_08650.
7) N6-Acetyl-LL-2,6-diaminoheptanedioate => LL-2,6-Diaminoheptanedioate. N6-Acetyl-LL-2,6-diaminoheptanedioate + H2O <=> Acetate + LL-2,6-Diaminoheptanedioate (R02733, EC 3.5.1.47). Catalysed by N-acetyldiaminopimelate deacetylase: H4B44_06835.
8) LL-2,6-Diaminoheptanedioate <=> meso-2,6-Diaminoheptanedioate (R02735, EC 5.1.1.7). Catalysed by diaminopimelate epimerase: H4B44_06855.
9) meso-2,6-Diaminoheptanedioate => L-Lysine. meso-2,6-Diaminoheptanedioate <=> L-Lysine + CO2 (R00451, EC 4.1.1.20). Catalysed by diaminopimelate decarboxylase: lysA (H4B44_06845).

[Glycolysis, core module involving three-carbon compounds (module M00002, complete in this genome)]
1) Glycerone phosphate <=> D-Glyceraldehyde 3-phosphate. D-Glyceraldehyde 3-phosphate <=> Glycerone phosphate (R01015, EC 5.3.1.1). Catalysed by triosephosphate isomerase (TIM): H4B44_07665.
2) D-Glyceraldehyde 3-phosphate <=> 3-Phospho-D-glyceroyl phosphate. D-Glyceraldehyde 3-phosphate + Orthophosphate + NAD+ <=> 3-Phospho-D-glyceroyl phosphate + NADH + H+ (R01061, EC 1.2.1.12). Catalysed by glyceraldehyde 3-phosphate dehydrogenase (phosphorylating): gap (H4B44_07675).
3) 3-Phospho-D-glyceroyl phosphate <=> 3-Phospho-D-glycerate. ATP + 3-Phospho-D-glycerate <=> ADP + 3-Phospho-D-glyceroyl phosphate (R01512, EC 2.7.2.3). Catalysed by phosphoglycerate kinase: H4B44_07670.
4) 3-Phospho-D-glycerate <=> 2-Phospho-D-glycerate. 2-Phospho-D-glycerate <=> 3-Phospho-D-glycerate (R01518, EC 5.4.2.11). Catalysed by 2,3-bisphosphoglycerate-dependent phosphoglycerate mutase: H4B44_01045, H4B44_02050.
5) 2-Phospho-D-glycerate <=> Phosphoenolpyruvate. 2-Phospho-D-glycerate <=> Phosphoenolpyruvate + H2O (R00658, EC 4.2.1.11). Catalysed by enolase 1/2/3: eno (H4B44_06685).
6) Phosphoenolpyruvate => Pyruvate. ATP + Pyruvate <=> ADP + Phosphoenolpyruvate (R00200, EC 2.7.1.40). Catalysed by pyruvate kinase: pyk (H4B44_06375).

[Threonine biosynthesis, aspartate => homoserine => threonine (module M00018, complete in this genome)]
1) L-Aspartate => 4-Phospho-L-aspartate. Reaction R00480 (H4B44_04810, H4B44_06850), as in step 1 of module M00525.
2) 4-Phospho-L-aspartate => L-Aspartate 4-semialdehyde. Reaction R02291 (H4B44_06815), as in step 2 of module M00525.
3) L-Aspartate 4-semialdehyde => L-Homoserine. L-Homoserine + NAD+ <=> L-Aspartate 4-semialdehyde + NADH + H+ (R01773, EC 1.1.1.3). Catalysed by homoserine dehydrogenase: H4B44_04820. Alternatively: L-Homoserine + NADP+ <=> L-Aspartate 4-semialdehyde + NADPH + H+ (R01775, EC 1.1.1.3). Catalysed by homoserine dehydrogenase: H4B44_04820.
4) L-Homoserine => O-Phospho-L-homoserine. ATP + L-Homoserine <=> ADP + O-Phospho-L-homoserine (R01771, EC 2.7.1.39). Catalysed by homoserine kinase: H4B44_04825.
5) O-Phospho-L-homoserine => L-Threonine. O-Phospho-L-homoserine + H2O <=> L-Threonine + Orthophosphate (R01466, EC 4.2.3.1). Catalysed by threonine synthase: H4B44_04815.

[Cysteine biosynthesis, serine => cysteine (module M00021, complete in this genome)]
1) L-Serine => O-Acetyl-L-serine. L-Serine + Acetyl-CoA <=> O-Acetyl-L-serine + CoA (R00586, EC 2.3.1.30). Catalysed by serine O-acetyltransferase: H4B44_04735.
2) O-Acetyl-L-serine + Hydrogen sulfide => L-Cysteine. O-Acetyl-L-serine + Hydrogen sulfide <=> L-Cysteine + Acetate (R00897, EC 2.5.1.47). Catalysed by cysteine synthase: cysK (H4B44_04730).

[Cysteine biosynthesis, methionine => cysteine (module M00609, partly present)]
1) L-Methionine => S-Adenosyl-L-methionine. Orthophosphate + Diphosphate + S-Adenosyl-L-methionine <=> ATP + L-Methionine + H2O (R00177, EC 2.5.1.6). Catalysed by S-adenosylmethionine synthetase: H4B44_02925.
2) S-Adenosyl-L-methionine => S-Adenosyl-L-homocysteine. Reaction R10404. No gene is listed for this step.
3) S-Adenosyl-L-homocysteine => S-Ribosyl-L-homocysteine. S-Adenosyl-L-homocysteine + H2O <=> S-Ribosyl-L-homocysteine + Adenine (R00194, EC 3.2.2.9). Catalysed by adenosylhomocysteine nucleosidase: H4B44_07010.
4) S-Ribosyl-L-homocysteine => L-Homocysteine. S-Ribosyl-L-homocysteine <=> (S)-4,5-Dihydroxypentane-2,3-dione + L-Homocysteine (R01291, EC 4.4.1.21). Catalysed by S-ribosylhomocysteine lyase: H4B44_06130.
5) L-Homocysteine => L-Cystathionine. Reaction R10305. No gene is listed for this step.
6) L-Cystathionine => L-Cysteine. Reaction R01001. No gene is listed for this step.

[Formaldehyde assimilation, ribulose monophosphate pathway (module M00345, partly present)]
1) D-Ribulose 5-phosphate + Formaldehyde <=> D-arabino-Hex-3-ulose 6-phosphate. Reaction R05338. No gene is listed for this step.
2) D-arabino-Hex-3-ulose 6-phosphate <=> D-Fructose 6-phosphate. Reaction R05339. No gene is listed for this step.
3) D-Fructose 6-phosphate <=> D-Fructose 1,6-bisphosphate. ATP + D-Fructose 6-phosphate <=> ADP + D-Fructose 1,6-bisphosphate (R00756, EC 2.7.1.11). Catalysed by 6-phosphofructokinase 1: pfkA (H4B44_06380).
4) D-Fructose 1,6-bisphosphate <=> D-Glyceraldehyde 3-phosphate. D-Fructose 1,6-bisphosphate <=> Glycerone phosphate + D-Glyceraldehyde 3-phosphate (R01068, EC 4.1.2.13). Catalysed by fructose-bisphosphate aldolase, class II: H4B44_03145.

[Further reactions]
  3-Methyl-2-oxobutanoic acid <=> L-Valine. L-Valine + 2-Oxoglutarate <=> 3-Methyl-2-oxobutanoic acid + L-Glutamate (R01214, EC 2.6.1.42). Catalysed by branched-chain amino acid aminotransferase: H4B44_04245.
  (S)-3-Methyl-2-oxopentanoic acid <=> L-Isoleucine. L-Isoleucine + 2-Oxoglutarate <=> (S)-3-Methyl-2-oxopentanoic acid + L-Glutamate (R02199, EC 2.6.1.42). Catalysed by branched-chain amino acid aminotransferase: H4B44_04245.
  L-Cystathionine => L-Homocysteine. L-Cystathionine + H2O <=> L-Homocysteine + Ammonia + Pyruvate (R01286, EC 4.4.1.13). Catalysed by cysteine-S-conjugate beta-lyase: H4B44_07460, H4B44_10960.
  Carbamoyl phosphate + L-Ornithine => L-Citrulline. Carbamoyl phosphate + L-Ornithine <=> Orthophosphate + L-Citrulline (R01398, EC 2.1.3.3). Catalysed by ornithine carbamoyltransferase: argF (H4B44_04765).
  D-Xylulose 5-phosphate <=> D-Ribulose 5-phosphate. D-Ribulose 5-phosphate <=> D-Xylulose 5-phosphate (R01529, EC 5.1.3.1). Catalysed by ribulose-phosphate 3-epimerase: rpe (H4B44_04365).
  D-Ribulose 5-phosphate <=> D-Ribose 5-phosphate. D-Ribose 5-phosphate <=> D-Ribulose 5-phosphate (R01056, EC 5.3.1.6). Catalysed by ribose 5-phosphate isomerase A: rpiA (H4B44_08265).
  D-Ribose 5-phosphate => 5-Phospho-alpha-D-ribose 1-diphosphate. ATP + D-Ribose 5-phosphate <=> AMP + 5-Phospho-alpha-D-ribose 1-diphosphate (R01049, EC 2.7.6.1). Catalysed by ribose-phosphate pyrophosphokinase: H4B44_00755, H4B44_01415.
  L-Aspartate => L-Asparagine. ATP + L-Aspartate + Ammonia <=> AMP + Diphosphate + L-Asparagine (R00483, EC 6.3.1.1). Catalysed by aspartate--ammonia ligase: H4B44_10285.
  L-Aspartate => L-Asparagine. ATP + L-Aspartate + L-Glutamine + H2O <=> AMP + Diphosphate + L-Asparagine + L-Glutamate (R00578, EC 6.3.5.4). Catalysed by asparagine synthase (glutamine-hydrolysing): asnB (H4B44_00890), asnB (H4B44_02590).
  L-Glutamate => L-Glutamine. ATP + L-Glutamate + Ammonia <=> ADP + Orthophosphate + L-Glutamine (R00253, EC 6.3.1.2). Catalysed by glutamine synthetase: glnA (H4B44_03595).
  Glycine <=> L-Serine. 5,10-Methylenetetrahydrofolate + Glycine + H2O <=> Tetrahydrofolate + L-Serine (R00945, EC 2.1.2.1). Catalysed by glycine hydroxymethyltransferase: H4B44_01640.
  L-Serine => Pyruvate. L-Serine <=> Pyruvate + Ammonia (R00220, EC 4.3.1.17). Catalysed by L-serine dehydratase: sdaAA (H4B44_04050), H4B44_04055.
  O-Phospho-L-serine => L-Cysteine. O-Phospho-L-serine + Hydrogen sulfide <=> L-Cysteine + Orthophosphate (R07274, EC 2.5.1.47). Catalysed by cysteine synthase: cysK.
  L-Leucine <=> 4-Methyl-2-oxopentanoate. L-Leucine + 2-Oxoglutarate <=> 4-Methyl-2-oxopentanoate + L-Glutamate (R01090, EC 2.6.1.42). Catalysed by branched-chain amino acid aminotransferase: H4B44_04245.

[Modules complete in this genome]
  Cysteine biosynthesis, serine => cysteine (M00021)
  Glycolysis, core module involving three-carbon compounds (M00002)
  PRPP biosynthesis, ribose-5P => PRPP (M00005)
  Lysine biosynthesis, acetyl-DAP pathway, aspartate => lysine (M00525)
  Threonine biosynthesis, aspartate => homoserine => threonine (M00018)
